One subsystem of 37734.92 (emmamglass/PATHGENN), a genome-scale metabolic model of Enterococcus casseliflavus: 81 reactions and 104 genes.
The model file names no subsystems; reactions are grouped by the subsystem or pathway that their identifiers have in BiGG, VMH, KEGG or MetaCyc, so a group may be only a fragment of its pathway.
The model names genes by KEGG entries, such as dal:Dalk_3003. These are probably homologs, not this organism's own genes.

reaction | equation | compartment | EC | gene rule | PMID
3.6.4.9-RXN | H2O + ATP -> ADP + Phosphate + H+ | cytosol | 3.6.1.15, 3.6.1.3, 3.6.1.5 | dal:Dalk_3003 or mej:Q7A_2809 or aaxa:NCTC10138_00241 or saf:SULAZ_1426 or pya:PYCH_09140 or ecas:ECBG_02864 or kur:ASO14_290 or aft:BBF96_01750 or fpl:Ferp_1372 or mre:K649_01125 or ecas:ECBG_01292 or gfl:GRFL_3069 | -
Diphosphate 5-Phospho-Alpha-D-Ribosyltransferase | Guanine + PRPP -> GMP + PPi + H+ | cytosol | 2.4.2.22, 2.4.2.7, 2.4.2.8 | ecas:ECBG_01043 or ecas:ECBG_03164 or ecas:ECBG_02135 or cdf:CD630_23300 or syf:Synpcc7942_2454 | -
5'-AMP nucleotidase | H2O + GMP <-> Guanosine + Phosphate | cytosol | 3.1.3.5 | pasa:BAOM_4499 or tco:Theco_1499 or bih:BIP78_1623 or nmk:CHR53_23625 | -
Inosine-5'-Phosphate:Nadp+ Oxidoreductase (Aminating) | NADPH + 2 H+ + GMP -> NADP + NH3 + IMP | cytosol | 1.6.6.8, 1.7.1.7 | ecas:ECBG_02154 | -
IMP dehydrogenase | IMP + H2O + NAD <-> XMP + NADH + H+ | cytosol | 1.1.1.205 | mfs:MFS40622_0148 or ecas:ECBG_01126 or pth:PTH_0801 or tpie:A7C91_05305 or pya:PYCH_13820 | -
Xanthosine 5'-Phosphate Phosphohydrolase | H2O + XMP -> Xanthosine + Phosphate | cytosol | 3.1.3.5 | pasa:BAOM_4499 or tco:Theco_1499 or bih:BIP78_1623 or nmk:CHR53_23625 | -
Gmp Synthetase | ATP + NH3 + XMP -> PPi + AMP + 3 H+ + GMP | cytosol | 6.3.4.1, 6.3.5.2 | lsz:JCM16776_0247 or chv:CHELV3228_0390 or ega:AL523_06260 | -
Guanylate Kinase | ATP + H+ + GMP <-> ADP + GDP | cytosol | 2.7.4.8 | ecas:ECBG_02986 | -
GMP synthase | H2O + ATP + L-Glutamine + XMP -> PPi + AMP + L-Glutamate + 3 H+ + GMP | cytosol | 6.3.5.2 | lsz:JCM16776_0247 or chv:CHELV3228_0390 or ega:AL523_06260 | -
5'-AMP nucleotidase | H2O + IMP <-> Inosine + Phosphate | cytosol | 3.1.3.5, 3.1.3.99 | pasa:BAOM_4499 or tco:Theco_1499 or bih:BIP78_1623 or nmk:CHR53_23625 | -
Adenosine Deaminase | H2O + H+ + Adenosine <-> NH3 + Inosine | cytosol | 3.5.4.4 | ecas:ECBG_02705 | -
ADENYLOSUCCINATE-SYNTHASE-RXN | GTP + L-Aspartate + IMP -> Adenylosuccinate + Phosphate + GDP + 2 H+ | cytosol | 6.3.4.4 | ecas:ECBG_01161 | -
6-N-(1,2-dicarboxyethyl)AMP AMP-lyase | Adenylosuccinate <-> AMP + Fumarate | cytosol | 4.3.2.2 | ega:AL523_11875 | -
6-N-(1,2-Dicarboxyethyl)Amp Amp-Lyase | SAICAR <-> Fumarate + AICAR | cytosol | 4.3.2.2 | ega:AL523_11875 | -
10-Formyltetrahydrofolate:5'-phosphoribosyl-5-amino-4- | 10-Formyltetrahydrofolate + AICAR <-> FAICAR + Tetrahydrofolate | cytosol | 2.1.2.3 | ega:AL523_11930 | -
Phosphoribosylglycinamide Formyltransferase | 10-Formyltetrahydrofolate + GAR <-> H+ + Tetrahydrofolate + N-Formyl-GAR | cytosol | 2.1.2.2 | ega:AL523_11925 | -
Phosphoribosylformylglycinamidine Synthase | H2O + ATP + L-Glutamine + N-Formyl-GAR -> ADP + Phosphate + L-Glutamate + H+ + 5'-Phosphoribosylformylglycinamidine | cytosol | 6.3.5.3 | tnr:Thena_1233 | -
Phosphoribosylformylglycinamidine Cyclo-Ligase | 5'-Phosphoribosylformylglycinamidine + ATP <-> AIR + ADP + Phosphate + H+ | cytosol | 6.3.3.1 | bpro:PMF13cell1_05378 or erm:EYR00_11420 or clt:CM240_2724 or ega:AL523_11920 | -
5-Amino-1-(5-Phospho-D-Ribosyl)Imidazole:Carbon-Dioxide Ligase (Adp-Forming) | ATP + H2CO3 + AIR -> 5-phosphoribosyl-5-carboxyaminoimidazole + ADP + Phosphate + 2 H+ | cytosol | 6.3.4.18 | ega:AL523_11870 | -
IMP 1,2-hydrolase (decyclizing) | FAICAR -> H2O + IMP | cytosol | 2.1.2.3, 3.5.4.10 | ega:AL523_11930 | -
1-(5'-Phosphoribosyl)-5-Amino-4-Imidazolecarboxamide:Pyrophosphate Phosphoribosyltransferase | 5-Amino-4-imidazolecarboxyamide + PRPP -> AICAR + PPi + H+ | cytosol | 2.4.2.7 | ecas:ECBG_01043 or syf:Synpcc7942_2454 | -
Sulfate Adenylyltransferase | APS + PPi -> Sulfate + ATP | cytosol | 2.7.7.4 | gur:Gura_3828 or ksc:CD178_02331 or pmob:HG718_01310 or fer:FNB15_04195 or bsym:CIT39_26695 or sbj:CF168_16470 | -
Adenylylsulfate Kinase | ATP + APS <-> 3-phosphoadenylylsulfate + ADP + H+ | cytosol | 2.7.1.25 | gur:Gura_3828 or ksc:CD178_02331 or pmob:HG718_01310 or fer:FNB15_04195 or bsym:CIT39_26695 | -
Hypoxanthine Phosphoribosyltransferase | HYXN + PRPP -> PPi + H+ + IMP | cytosol | 2.4.2.8 | ecas:ECBG_03164 | -
Adenylate Cyclase, Nucleus | ATP -> cAMP + PPi + H+ | cytosol | 4.6.1.1 | len:LEP3755_10520 or ter:Tery_3412 or hau:Haur_0605 or lfs:HFV01_24045 or niy:FQ775_12095 or arp:NIES39_E02730 or lep:Lepto7376_4199 or dfl:DFE_0830 or lbo:LBWT_16550 or aba:Acid345_2395 or meso:BSQ44_06400 | -
Adenosine 3',5'-Phosphate 5'-Nucleotidohydrolase, Nucleus | H2O + cAMP -> AMP + H+ | cytosol | 3.1.4.17, 3.1.4.53 | nbv:T478_0418 or bng:EH206_18520 or ega:AL523_03690 or ccoh:SAMEA4530647_0482 or fsy:FsymDg_3445 | -
Guanylate Cyclase, Nucleus | GTP -> cGMP + PPi + H+ | cytosol | 4.6.1.1, 4.6.1.2 | len:LEP3755_10520 or ter:Tery_3412 or hau:Haur_0605 or lfs:HFV01_24045 or niy:FQ775_12095 or arp:NIES39_E02730 or lep:Lepto7376_4199 or dfl:DFE_0830 or lbo:LBWT_16550 or aba:Acid345_2395 or meso:BSQ44_06400 | -
ATP:carbamate phosphotransferase | ADP + 2 H+ + Carbamoylphosphate -> ATP + CO2 + NH3 | cytosol | 2.7.2.2 | ecas:ECBG_00231 or ecas:ECBG_00219 or ecas:ECBG_03143 or carc:NY10_818 | -
5'-Nucleotidase | H2O + AMP -> Adenosine + Phosphate | cytosol | 3.1.3.5 | pasa:BAOM_4499 or tco:Theco_1499 or bih:BIP78_1623 or nmk:CHR53_23625 | -
Purine Nucleoside Phosphorylase | Phosphate + Adenosine <-> Adenine + Ribose 1-phosphate | cytosol | 2.4.2.1 | ega:AL523_06320 or ecas:ECBG_01373 | -
ADENPRIBOSYLTRAN-RXN | PRPP + Adenine -> PPi + AMP + H+ | cytosol | 2.4.2.7, 2.4.2.8 | ecas:ECBG_01043 or ecas:ECBG_03164 or syf:Synpcc7942_2454 | -
Deoxyadenosine:orthophosphate ribosyltransferase | Adenine + deoxyribose-1-phosphate -> Phosphate + Deoxyadenosine | cytosol | 2.4.2.1 | ega:AL523_06320 or ecas:ECBG_01373 | -
Deoxyadenosine Aminohydrolase | H2O + H+ + Deoxyadenosine <-> NH3 + Deoxyinosine | cytosol | 3.5.4.4 | ecas:ECBG_02705 | -
ATP:deoxyadenosine 5'-phosphotransferase | ATP + Deoxyadenosine <-> ADP + H+ + dAMP | cytosol | 2.7.1.76 | lga:LGAS_1862 | -
2'-Deoxyadenosine 5'-monophosphate phosphohydrolase | dAMP + H2O -> Deoxyadenosine + Phosphate | cytosol | 3.1.3.5 | pasa:BAOM_4499 or tco:Theco_1499 or bih:BIP78_1623 or nmk:CHR53_23625 or sse:Ssed_2345 | -
Atp:Damp Phosphotransferase | ATP + H+ + dAMP <-> ADP + dADP | cytosol | 2.7.4.11, 2.7.4.3 | ecas:ECBG_01409 | -
2'-Deoxyadenosine 5'-diphosphate:oxidized-thioredoxin | ADP + trdrd <-> H2O + dADP + trdox | cytosol | 1.17.4.1 | ega:AL523_08615 or jpo:G7058_09485 or amt:Amet_4520 or ecas:ECBG_00059 | -
dATP:pyruvate 2-O-phosphotransferase | Phosphoenolpyruvate + H+ + dADP <-> Pyruvate + dATP | cytosol | 2.7.1.40 | ecas:ECBG_02946 | -
GTP:pyruvate 2-O-phosphotransferase | GDP + Phosphoenolpyruvate + H+ <-> Pyruvate + GTP | cytosol | 2.7.1.40 | ecas:ECBG_02946 | -
dATP:pyruvate O2-phosphotransferase | Phosphoenolpyruvate + H+ + dGDP <-> Pyruvate + dGTP | cytosol | 2.7.1.40 | ecas:ECBG_02946 | -
dGTP triphosphohydrolase | H2O + dGTP <-> Triphosphate + Deoxyguanosine + H+ | cytosol | 3.1.5.1 | tco:Theco_1607 | -
2'-Deoxyguanosine 5'-triphosphate diphosphohydrolase | H2O + dGTP -> PPi + 2 H+ + dGMP | cytosol | 3.6.1.-, 3.6.1.19 | ntr:B0W44_04475 or gct:GC56T3_0826 | -
2'-Deoxyguanosine 5'-monophosphate phosphohydrolase | dGMP + H2O -> Deoxyguanosine + Phosphate | cytosol | 3.1.3.5 | pasa:BAOM_4499 or tco:Theco_1499 or bih:BIP78_1623 or nmk:CHR53_23625 or sse:Ssed_2345 | -
Dgmp Phosphotransferase | ATP + H+ + dGMP <-> ADP + dGDP | cytosol | 2.7.4.12, 2.7.4.8 | ecas:ECBG_02986 | -
2'-Deoxyguanosine 5'-diphosphate:oxidized-thioredoxin | GDP + trdrd <-> H2O + dGDP + trdox | cytosol | 1.17.4.1 | ega:AL523_08615 or jpo:G7058_09485 or amt:Amet_4520 or ecas:ECBG_00059 | -
Inosine:Phosphate Alpha-D-Ribosyltransferase | HYXN + Ribose 1-phosphate -> Phosphate + Inosine | cytosol | 2.4.2.1, 2.4.2.15 | ega:AL523_06320 or ecas:ECBG_01373 | -
Xanthosine:Orthophosphate Ribosyltransferase | XAN + Ribose 1-phosphate -> Phosphate + Xanthosine | cytosol | 2.4.2.-, 2.4.2.1 | ega:AL523_06320 or ecas:ECBG_01373 | -
Purine Nucleoside Phosphorylase | Guanine + Ribose 1-phosphate -> Phosphate + Guanosine | cytosol | 2.4.2.1, 2.4.2.15 | ega:AL523_06320 or ecas:ECBG_01373 | -
Gtp Diphosphokinase | ATP + GTP <-> Guanosine 5'-triphosphate,3'-diphosphate + AMP + 2 H+ | cytosol | 2.7.6.5 | ega:AL523_11190 or lai:LAC30SC_07970 or ecas:ECBG_02306 | -
Guanosine-5'-Triphosphate,3'-Diphosphate Pyrophosphatase | H2O + Guanosine 5'-triphosphate,3'-diphosphate -> Guanosine 3',5'-bis(diphosphate) + Phosphate + H+ | cytosol | 3.6.1.11, 3.6.1.40 | tid:Thein_0147 | -
Guanosine-3',5'-bis(diphosphate) 3'-pyrophosphohydrolase | H2O + Guanosine 3',5'-bis(diphosphate) -> PPi + GDP | cytosol | 3.1.7.2 | ecas:ECBG_02306 | -
Guanine Deaminase | H2O + H+ + Guanine -> NH3 + XAN | cytosol | 3.5.4.3 | bam:Bamb_0881 or ega:AL523_01225 | -
Xmp:Pyrophosphate Phosphoribosyltransferase | XAN + PRPP -> PPi + H+ + XMP | cytosol | 2.4.2.22, 2.4.2.8 | ecas:ECBG_03164 or ecas:ECBG_02135 or cdf:CD630_23300 | -
Urate,Nadh:Oxygen Oxidoreductase (5-Hydroxyisourate Forming) | Urate + NADH + O2 + H+ -> 5-Hydroxyisourate + H2O + NAD | cytosol | 1.14.13.113 | kgy:EHF36_08190 | -
2',3'-Cyclic GMP 3'-nucleotidohydrolase | 2',3'-Cyclic GMP + H2O <-> Gp + H+ | cytosol | 3.1.4.16 | ecas:ECBG_02423 or nmk:CHR53_23625 | -
3'-nucleotidase (GMP) | H2O + Gp -> Phosphate + Guanosine | cytosol | 3.1.3.6 | ecas:ECBG_02423 or nmk:CHR53_23625 | -
2',3'-Cyclic AMP 3'-nucleotidohydrolase | 2',3'-Cyclic AMP + H2O <-> 3'-AMP + H+ | cytosol | 3.1.4.16 | ecas:ECBG_02423 or nmk:CHR53_23625 | -
3'-Adenosine monophosphate phosphohydrolase | H2O + 3'-AMP -> Phosphate + Adenosine | cytosol | 3.1.3.6 | ecas:ECBG_02423 or nmk:CHR53_23625 | -
Allantoinase | (S)-(+)-allantoin + H2O -> Allantoate + H+ | cytosol | 3.5.2.5 | bsu:BSU32410 | -
Allantoate deiminase | H2O + 2 H+ + Allantoate <-> CO2 + NH3 + Ureidoglycine | cytosol | 3.5.3.9 | ega:AL523_00075 | -
Ureidoglycine Aminohydrolase | Ureidoglycine + H2O -> NH3 + Ureidoglycolate | cytosol | 3.5.3.-, 3.5.3.26 | ecas:ECBG_00214 | -
(S)-Ureidoglycolate:NADP+ oxidoreductase | Ureidoglycolate + NADP <-> Oxalurate + NADPH + H+ | cytosol | 1.1.1.154 | ega:AL523_17300 or ega:AL523_00065 | -
(S)-Ureidoglycolate:NAD+ oxidoreductase | NAD + Ureidoglycolate <-> Oxalurate + NADH + H+ | cytosol | 1.1.1.154, 1.1.1.350 | ega:AL523_17300 or ega:AL523_00065 | -
Deoxyguanosine:orthophosphate ribosyltransferase | deoxyribose-1-phosphate + Guanine -> Phosphate + Deoxyguanosine | cytosol | 2.4.2.1, 2.4.2.4 | ega:AL523_06320 or ecas:ECBG_01373 | -
Deoxyinosine:orthophosphate ribosyltransferase | HYXN + deoxyribose-1-phosphate -> Deoxyinosine + Phosphate | cytosol | 2.4.2.1, 2.4.2.4 | ega:AL523_06320 or ecas:ECBG_01373 | -
Adp-Ribose Pyrophosphatase | ADPribose + H2O -> AMP + 2 H+ + ribose-5-phosphate | cytosol | 3.6.1.-, 3.6.1.13, 3.6.1.21 | sfu:Sfum_0227 or ecas:ECBG_02329 | -
P1,P4-Bis(5'-nucleosyl)-tetraphosphate nucleotidohydrolase | XppppX + H2O -> XTP + H+ + XMP | cytosol | 3.6.1.17 | pyw:PYWP30_01139 | -
XTP pyrophosphohydrolase | XTP + H2O -> PPi + 2 H+ + XMP | cytosol | 3.6.1.-, 3.6.1.19, 3.6.1.66 | ntr:B0W44_04475 or gct:GC56T3_0826 | -
Bis(5'-Nucleosyl)-Tetraphosphatase (Asymmetrical) | GppppG + H2O -> GTP + H+ + GMP | cytosol | 3.6.1.17 | pyw:PYWP30_01139 | -
APS:ATP adenylyltransferase | ATP + APS -> Sulfate + H+ + AppppA | cytosol | 2.7.7.53 | mmal:CKJ54_13250 or salo:EF888_12865 | -
Bis(5'-Nucleosyl)-Tetraphosphatase (Symmetrical) | AppppA + H2O <-> 2 ADP | cytosol | 3.6.1.41 | mdh:AYM39_19455 | -
P1,P4-Bis(5'-Adenosyl)-Tetraphosphate Adenylohydrolase | H2O + AppppA <-> ATP + AMP + H+ | cytosol | 3.6.1.17, 3.6.1.61 | pyw:PYWP30_01139 | -
ADP:ATP adenylyltransferase | ATP + ADP -> Phosphate + H+ + AppppA | cytosol | 2.7.7.53 | mmal:CKJ54_13250 or salo:EF888_12865 | -
2'-Deoxyinosine-5'-triphosphate pyrophosphohydrolase | dITP + H2O -> dIMP + PPi + 2 H+ | cytosol | 3.6.1.-, 3.6.1.19 | ntr:B0W44_04475 or gct:GC56T3_0826 | -
GTP diphosphohydrolase (diphosphate-forming) | H2O + GTP -> PPi + 2 H+ + GMP | cytosol | 3.6.1.19, 3.6.1.8 | ntr:B0W44_04475 or gct:GC56T3_0826 | -
Inosine 5'-triphosphate pyrophosphohydrolase | H2O + ITP -> PPi + 2 H+ + IMP | cytosol | 3.6.1.-, 3.6.1.19, 3.6.1.8 | ntr:B0W44_04475 or gct:GC56T3_0826 | -
Adenylokinase | ATP + AMP + H+ <-> 2 ADP | cytosol | 2.7.4.3 | ecas:ECBG_01409 | -
Phosphoribosylaminoimidazole-Succinocarboxamide Synthetase | 5'-Phosphoribosyl-4-carboxy-5-aminoimidazole + ATP + L-Aspartate -> ADP + Phosphate + 2 H+ + SAICAR | cytosol | 6.3.2.6 | ega:AL523_11895 | -
5-carboxyamino-1-(5-phospho-D-ribosyl)imidazole carboxymutase | 5'-Phosphoribosyl-4-carboxy-5-aminoimidazole -> H+ + 5-phosphoribosyl-5-carboxyaminoimidazole | cytosol | 5.4.99.18 | ega:AL523_11865 | -
Glutamine Ribosylpyrophosphate 5-Phosphate Amidotransferase | H2O + L-Glutamine + PRPP -> PPi + L-Glutamate + H+ + 5-Phosphoribosylamine | cytosol | 2.4.2.14 | ecas:ECBG_04244 | -
Phosphoribosylglycinamide Synthetase | 5-Phosphoribosylamine + ATP + Glycine -> ADP + Phosphate + H+ + GAR | cytosol | 6.3.4.13 | ega:AL523_11935 | -

Subsystem: Purine metabolism